AGORA2 Escherichia coli 178900: ROS detoxification
Organism: Escherichia coli 178900
3 reactions and 8 genes.

1. Superoxide Dismutase, EC 1.15.1.1
   2 proton + 2 superoxide -> Hydrogen peroxide + O2  (cytosol)
   Genes: EC178900_RS23195 or (EC178900_RS11025 or WP_000007283.1) or EC178900_RS10975

2. hydrogen peroxide reductase (thioredoxin), EC 1.11.1.7
   Hydrogen peroxide + Reduced thioredoxin -> 2 Water + Oxidized thioredoxin  (cytosol)
   Genes: EC178900_RS25440 or EC178900_RS22550

3. Hydrogen-Peroxide:Hydrogen-Peroxide Oxidoreductase Ec:1.11.1.6
   2 Hydrogen peroxide -> 2 Water + O2  (cytosol)
   Genes: (EC178900_RS11425 or EC178900_RS23595) or (EC178900_RS11425 or EC178900_RS23595)

Genes: EC178900_RS23195, EC178900_RS11025, WP_000007283.1, EC178900_RS10975, EC178900_RS25440, EC178900_RS22550, EC178900_RS11425, EC178900_RS23595